Pathway: Biosynthesis of secondary metabolites - Gordonia sp. YC-JH1 (part 2 of 3)
KEGG pathway goc01110
Organism: Gordonia sp. YC-JH1 (Prokaryotes > Bacteria > Actinomycetota > Gordonia)
Genes are placed on KEGG's reference pathway by orthology. The organism may not use every step.

Ornithine-ammonia cycle (module M00978, partly present):
3. Carbamoyl phosphate <=> L-Citrulline. Carbamoyl phosphate + L-Ornithine <=> Orthophosphate + L-Citrulline (R01398, EC 2.1.3.3). Catalysed by ornithine carbamoyltransferase: argF (CXX93_11515).
4. L-Citrulline <=> N-(L-Arginino)succinate. ATP + L-Citrulline + L-Aspartate <=> AMP + Diphosphate + N-(L-Arginino)succinate (R01954, EC 6.3.4.5). Catalysed by argininosuccinate synthase: CXX93_03230.
5. N-(L-Arginino)succinate <=> L-Arginine. N-(L-Arginino)succinate <=> Fumarate + L-Arginine (R01086, EC 4.3.2.1). Catalysed by argininosuccinate lyase: argH (CXX93_11525).
6. L-Arginine <=> CO2 + Ammonia. Reaction R13308. No gene is listed for this step.

Pantothenate biosynthesis, valine/L-aspartate => pantothenate (module M00119, partly present):
1. L-Valine <=> 3-Methyl-2-oxobutanoic acid. Reaction R01214 (CXX93_10595), as in step 5 of module M00019.
2. 3-Methyl-2-oxobutanoic acid <=> 2-Dehydropantoate. 5,10-Methylenetetrahydrofolate + 3-Methyl-2-oxobutanoic acid + H2O <=> Tetrahydrofolate + 2-Dehydropantoate (R01226, EC 2.1.2.11). Catalysed by 3-methyl-2-oxobutanoate hydroxymethyltransferase: panB (CXX93_10450).
3. 2-Dehydropantoate <=> (R)-Pantoate. Reaction R02472. No gene is listed for this step.
4. New starting compound: L-Aspartate <=> beta-Alanine. L-Aspartate <=> beta-Alanine + CO2 (R00489, EC 4.1.1.11, 4.1.1.15). Catalysed by aspartate 1-decarboxylase: CXX93_05840; glutamate decarboxylase: CXX93_05035.
5. (R)-Pantoate + beta-Alanine <=> Pantothenate. ATP + (R)-Pantoate + beta-Alanine <=> AMP + Diphosphate + Pantothenate (R02473, EC 6.3.2.1). Catalysed by pantoate--beta-alanine ligase: CXX93_05835.

Phenylalanine biosynthesis, chorismate => phenylpyruvate => phenylalanine (module M00024, partly present):
1. Chorismate <=> Prephenate (R01715, EC 5.4.99.5). Catalysed by chorismate mutase: CXX93_18005.
2. Prephenate <=> Phenylpyruvate. Prephenate <=> Phenylpyruvate + H2O + CO2 (R01373, EC 4.2.1.51). Catalysed by prephenate dehydratase: CXX93_02235.
3. Phenylpyruvate <=> L-Phenylalanine. L-Phenylalanine + 2-Oxoglutarate <=> Phenylpyruvate + L-Glutamate (R00694, EC 2.6.1.9). Catalysed by histidinol-phosphate aminotransferase: hisC, CXX93_10405, CXX93_11100.

C10-C20 isoprenoid biosynthesis, bacteria (module M00364, partly present):
1. Dimethylallyl diphosphate + Isopentenyl diphosphate <=> Geranyl diphosphate. Dimethylallyl diphosphate + Isopentenyl diphosphate <=> Diphosphate + Geranyl diphosphate (R01658, EC 2.5.1.1). Catalysed by geranylgeranyl diphosphate synthase, type I: CXX93_10795.
2. Geranyl diphosphate + Isopentenyl diphosphate <=> trans,trans-Farnesyl diphosphate. Geranyl diphosphate + Isopentenyl diphosphate <=> Diphosphate + trans,trans-Farnesyl diphosphate (R02003, EC 2.5.1.10). Catalysed by geranylgeranyl diphosphate synthase, type I: CXX93_10795.
3. trans,trans-Farnesyl diphosphate + Isopentenyl diphosphate <=> Geranylgeranyl diphosphate. trans,trans-Farnesyl diphosphate + Isopentenyl diphosphate <=> Diphosphate + Geranylgeranyl diphosphate (R02061, EC 2.5.1.29). Catalysed by geranylgeranyl diphosphate synthase, type I: CXX93_10795.

Trehalose biosynthesis, D-glucose-1P => trehalose (module M00565, partly present):
1. D-Glucose 1-phosphate <=> ADP-glucose. ATP + D-Glucose 1-phosphate <=> Diphosphate + ADP-glucose (R00948, EC 2.7.7.27). Catalysed by glucose-1-phosphate adenylyltransferase: glgC (CXX93_08490).
2. ADP-glucose <=> Amylose. Reaction R02421. No gene is listed for this step.
3. Amylose <=> Starch (R02110, EC 2.4.1.18). Catalysed by 1,4-alpha-glucan branching enzyme: CXX93_15285; 1,4-alpha-glucan branching enzyme: CXX93_08685.
4. Starch <=> Maltodextrin. Reaction R11261. No gene is listed for this step.
5. Maltodextrin <=> 1-alpha-D-[(1->4)-alpha-D-Glucosyl](n-1)-alpha-D-glucopyranoside (R01824, EC 5.4.99.15). Catalysed by (1->4)-alpha-D-glucan 1-alpha-D-glucosylmutase: treY (CXX93_11020).
6. 1-alpha-D-[(1->4)-alpha-D-Glucosyl](n-1)-alpha-D-glucopyranoside <=> alpha,alpha-Trehalose. Reaction R11256. No gene is listed for this step.

Zeaxanthin biosynthesis, lycopene => beta-carotene => zeaxanthin (module M01045, partly present):
1. Lycopene <=> gamma-Carotene (R05341, EC 5.5.1.19). Catalysed by lycopene beta-cyclase: CXX93_12780.
2. gamma-Carotene <=> beta-Carotene (R03824, EC 5.5.1.19). Catalysed by lycopene beta-cyclase: CXX93_12780.
3. beta-Carotene <=> beta-Cryptoxanthin. Reaction R07558. No gene is listed for this step.
4. beta-Cryptoxanthin <=> Zeaxanthin. Reaction R07559. No gene is listed for this step.

Further reactions:
- Obtusifoliol <=> 4alpha-Methyl-5alpha-ergosta-8,14,24(28)-trien-3beta-ol. Obtusifoliol + 3 [Reduced NADPH---hemoprotein reductase] + 3 Oxygen <=> 4alpha-Methyl-5alpha-ergosta-8,14,24(28)-trien-3beta-ol + Formate + 3 [Oxidized NADPH---hemoprotein reductase] + 4 H2O (R05731, EC 1.14.14.154). Catalysed by sterol 14alpha-demethylase: CXX93_18550.
- Lanosterol <=> 4,4-Dimethyl-5alpha-cholesta-8,14,24-trien-3beta-ol. Lanosterol + 3 [Reduced NADPH---hemoprotein reductase] + 3 Oxygen <=> 4,4-Dimethyl-5alpha-cholesta-8,14,24-trien-3beta-ol + Formate + 3 [Oxidized NADPH---hemoprotein reductase] + 4 H2O (R05640, EC 1.14.14.154). Catalysed by sterol 14alpha-demethylase: CXX93_18550.
- OPC8-CoA <=> trans-2-Enoyl-OPC8-CoA. OPC8-CoA + FAD <=> trans-2-Enoyl-OPC8-CoA + FADH2 (R07888, EC 1.3.3.6). Catalysed by acyl-CoA oxidase: CXX93_13250.
- 3-Oxo-OPC8-CoA <=> OPC6-CoA. OPC6-CoA + Acetyl-CoA <=> CoA + 3-Oxo-OPC8-CoA (R07891, EC 2.3.1.16). Catalysed by acetyl-CoA acyltransferase: CXX93_00540, CXX93_14790.
- OPC6-CoA <=> trans-2-Enoyl-OPC6-CoA. OPC6-CoA + FAD <=> trans-2-Enoyl-OPC6-CoA + FADH2 (R07892, EC 1.3.3.6). Catalysed by acyl-CoA oxidase: CXX93_13250.
- 3-Oxo-OPC6-CoA <=> OPC4-CoA. OPC4-CoA + Acetyl-CoA <=> CoA + 3-Oxo-OPC6-CoA (R07895, EC 2.3.1.16). Catalysed by acetyl-CoA acyltransferase: CXX93_00540, CXX93_14790.
- OPC4-CoA <=> trans-2-Enoyl-OPC4-CoA. OPC4-CoA + FAD <=> trans-2-Enoyl-OPC4-CoA + FADH2 (R07896, EC 1.3.3.6). Catalysed by acyl-CoA oxidase: CXX93_13250.
- 3-Oxo-OPC4-CoA <=> (+)-7-Isojasmonic acid CoA. (+)-7-Isojasmonic acid CoA + Acetyl-CoA <=> CoA + 3-Oxo-OPC4-CoA (R07899, EC 2.3.1.16). Catalysed by acetyl-CoA acyltransferase: CXX93_00540, CXX93_14790.
- Acetyl-CoA <=> Acetoacetyl-CoA. 2 Acetyl-CoA <=> CoA + Acetoacetyl-CoA (R00238, EC 2.3.1.16, 2.3.1.9). Catalysed by acetyl-CoA C-acetyltransferase: CXX93_00515, CXX93_00540, CXX93_00975, CXX93_01165, CXX93_01360, CXX93_03620, CXX93_04010, CXX93_08325, CXX93_15010, CXX93_15300, CXX93_16735; acetyl-CoA acyltransferase: CXX93_00540, CXX93_14790.
- Glycolate + Oxygen <=> Glyoxylate + Hydrogen peroxide (R00475, EC 1.1.3.15). Catalysed by glycolate dehydrogenase FAD-linked subunit: CXX93_09885.
- Hydrogen peroxide <=> Oxygen. 2 Hydrogen peroxide <=> Oxygen + 2 H2O (R00009, EC 1.11.1.6). Catalysed by catalase: CXX93_02510.
- Glycine <=> L-Serine. 5,10-Methylenetetrahydrofolate + Glycine + H2O <=> Tetrahydrofolate + L-Serine (R00945, EC 2.1.2.1). Catalysed by glycine hydroxymethyltransferase: CXX93_15435, CXX93_16625.
- Glycine <=> Ammonia. Glycine + Tetrahydrofolate + NAD+ <=> 5,10-Methylenetetrahydrofolate + Ammonia + CO2 + NADH + H+ (R01221, EC 1.4.1.27). Catalysed by glycine cleavage system P protein (glycine dehydrogenase): CXX93_11900; dihydrolipoyl dehydrogenase: lpdA (CXX93_00670); glycine cleavage system T protein (aminomethyltransferase): gcvT (CXX93_10590); glycine cleavage system H protein: gcvH (CXX93_11875).
- 2-Methoxy-6-all-trans-polyprenyl-1,4-benzoquinol <=> 5-Methoxy-2-methyl-3-(all-trans-polyprenyl)benzene-1,4-diol. S-Adenosyl-L-methionine + 2-Methoxy-6-all-trans-polyprenyl-1,4-benzoquinol <=> S-Adenosyl-L-homocysteine + 5-Methoxy-2-methyl-3-(all-trans-polyprenyl)benzene-1,4-diol (R09737, EC 2.1.1.201). Catalysed by demethylmenaquinone methyltransferase / 2-methoxy-6-polyprenyl-1,4-benzoquinol methylase: CXX93_18910.
- D-Fructose 6-phosphate <=> D-Mannose 6-phosphate. D-Mannose 6-phosphate <=> D-Fructose 6-phosphate (R00772, EC 5.3.1.8). Catalysed by mannose-6-phosphate isomerase: manA (CXX93_08530).
- D-Mannose 6-phosphate <=> D-Mannose 1-phosphate (R01818, EC 5.4.2.8). Catalysed by phosphomannomutase: CXX93_16025.
- D-Mannose 1-phosphate <=> GDP-mannose. GTP + D-Mannose 1-phosphate <=> Diphosphate + GDP-mannose (R00885, EC 2.7.7.13). Catalysed by mannose-1-phosphate guanylyltransferase: CXX93_15670.
- Anthraniloyl-CoA <=> 2-Methylquinolin-4-ol. Anthraniloyl-CoA + 2 Malonyl-CoA <=> 2-Methylquinolin-4-ol + 3 CO2 + 3 CoA (R12049, EC 2.3.1.-). Catalysed by acyl carrier protein: CXX93_10320.
- Indoleglycerol phosphate <=> Indole. Indoleglycerol phosphate <=> Indole + D-Glyceraldehyde 3-phosphate (R02340, EC 4.2.1.20). Catalysed by tryptophan synthase alpha chain: CXX93_11165; tryptophan synthase beta chain: trpB; tryptophan synthase beta chain: CXX93_03220.
- L-Methionine <=> S-Adenosyl-L-methionine. Orthophosphate + Diphosphate + S-Adenosyl-L-methionine <=> ATP + L-Methionine + H2O (R00177, EC 2.5.1.6). Catalysed by S-adenosylmethionine synthetase: CXX93_13030.
- L-4-Hydroxyphenylglycine + L-Arginine + L-Serine <=> Nocardicin G. 5 ATP + 3 L-4-Hydroxyphenylglycine + L-Arginine + L-Serine + H2O <=> 5 AMP + 5 Diphosphate + Nocardicin G + L-4-Hydroxyphenylglycyl-L-arginine (R10880). Catalysed by MbtH protein: CXX93_07125.
- delta-Carotene <=> alpha-Carotene (R06962, EC 5.5.1.19). Catalysed by lycopene beta-cyclase: CXX93_12780.
- Fe-coproporphyrin III <=> Heme. Fe-coproporphyrin III + 2 Hydrogen peroxide <=> Heme + 2 CO2 + 4 H2O (R11522, EC 1.3.98.5). Catalysed by hydrogen peroxide-dependent heme synthase: CXX93_13445.
- L-Arogenate <=> L-Phenylalanine. L-Arogenate <=> L-Phenylalanine + H2O + CO2 (R00691, EC 4.2.1.51). Catalysed by prephenate dehydratase: CXX93_02235.
- L-Aspartate 4-semialdehyde => 2-Amino-4,5-dihydroxy-6-oxo-7-(phosphooxy)heptanoate. 2-Amino-4,5-dihydroxy-6-oxo-7-(phosphooxy)heptanoate <=> Glycerone phosphate + L-Aspartate 4-semialdehyde (R10673, EC 4.1.2.56). Catalysed by 2-amino-4,5-dihydroxy-6-oxo-7-(phosphooxy)heptanoate synthase: CXX93_17250.
- trans,trans-Farnesyl diphosphate <=> di-trans,poly-cis-Undecaprenyl diphosphate. trans,trans-Farnesyl diphosphate + 8 Isopentenyl diphosphate <=> di-trans,poly-cis-Undecaprenyl diphosphate + 8 Diphosphate (R06447, EC 2.5.1.31). Catalysed by undecaprenyl diphosphate synthase: CXX93_09625.
- Lanosterol <=> 4,4-Dimethyl-5alpha-cholesta-8,14,24-trien-3beta-ol. Lanosterol + 6 Reduced ferredoxin + 6 H+ + 3 Oxygen <=> 4,4-Dimethyl-5alpha-cholesta-8,14,24-trien-3beta-ol + Formate + 6 Oxidized ferredoxin + 4 H2O (R12323, EC 1.14.15.36). Catalysed by sterol 14alpha-demethylase: CXX93_18550.
- Acyl-carrier protein + Malonyl-CoA <=> Malonyl-[acyl-carrier protein]. Malonyl-CoA + Acyl-carrier protein <=> CoA + Malonyl-[acyl-carrier protein] (R01626, EC 2.3.1.39). Catalysed by [acyl-carrier-protein] S-malonyltransferase: CXX93_10325.
- Ultra-long-chain mono-unsaturated 3-oxo-fatty acyl-[acyl-carrier protein] <=> Ultra-long-chain mono-unsaturated (3R)-3-hydroxyacyl-[acyl-carrier protein]. Ultra-long-chain mono-unsaturated (3R)-3-hydroxyacyl-[acyl-carrier protein] + NADP+ <=> Ultra-long-chain mono-unsaturated 3-oxo-fatty acyl-[acyl-carrier protein] + NADPH + H+ (R13267, EC 1.1.1.-). Catalysed by meromycolic acid 3-oxoacyl-[acyl-carrier protein] reductase: CXX93_12705.
- Ultra-long-chain mono-unsaturated (3R)-3-hydroxyacyl-[acyl-carrier protein] <=> Ultra-long-chain mono-unsaturated trans-2-enoyl-[acyl-carrier protein]. Ultra-long-chain mono-unsaturated (3R)-3-hydroxyacyl-[acyl-carrier protein] <=> Ultra-long-chain mono-unsaturated trans-2-enoyl-[acyl-carrier protein] + H2O (R13268, EC 4.2.1.-). Catalysed by meromycolic acid (3R)-3-hydroxyacyl-[acyl-carrier protein] dehydratase HadAB: CXX93_18855.
- Ultra-long-chain mono-unsaturated trans-2-enoyl-[acyl-carrier protein] <=> Ultra-long-chain mono-unsaturated acyl-[acyl-carrier protein]. Ultra-long-chain mono-unsaturated acyl-[acyl-carrier protein] + NAD+ <=> Ultra-long-chain mono-unsaturated trans-2-enoyl-[acyl-carrier protein] + NADH + H+ (R13269, EC 1.3.1.118). Catalysed by meromycolic acid enoyl-[acyl-carrier protein] reductase: CXX93_12700.
- Ultra-long-chain di-unsaturated 3-oxo-fatty acyl-[acyl-carrier protein] <=> Ultra-long-chain di-unsaturated (3R)-3-hydroxyacyl-[acyl-carrier protein]. Ultra-long-chain di-unsaturated (3R)-3-hydroxyacyl-[acyl-carrier protein] + NADP+ <=> Ultra-long-chain di-unsaturated 3-oxo-fatty acyl-[acyl-carrier protein] + NADPH + H+ (R13271, EC 1.1.1.-). Catalysed by meromycolic acid 3-oxoacyl-[acyl-carrier protein] reductase: CXX93_12705.
- Ultra-long-chain di-unsaturated trans-2-enoyl-[acyl-carrier protein] <=> Ultra-long-chain di-unsaturated acyl-[acyl-carrier protein]. Ultra-long-chain di-unsaturated acyl-[acyl-carrier protein] + NAD+ <=> Ultra-long-chain di-unsaturated trans-2-enoyl-[acyl-carrier protein] + NADH + H+ (R13273, EC 1.3.1.118). Catalysed by meromycolic acid enoyl-[acyl-carrier protein] reductase: CXX93_12700.
- Acetyl-CoA <=> Malonyl-CoA. ATP + Acetyl-CoA + HCO3- <=> ADP + Orthophosphate + Malonyl-CoA (R00742, EC 6.4.1.2). Catalysed by acetyl-CoA carboxylase biotin carboxyl carrier protein: CXX93_07620; acetyl-CoA/propionyl-CoA/long-chain acyl-CoA carboxylase, biotin carboxylase, biotin carboxyl carrier protein: CXX93_15820; acetyl-CoA/propionyl-CoA carboxylase carboxyl transferase subunit: CXX93_10310.
- Acetaldehyde <=> Acetate. Acetaldehyde + NAD+ + H2O <=> Acetate + NADH + H+ (R00710, EC 1.2.1.3). Catalysed by aldehyde dehydrogenase (NAD+): CXX93_00355, CXX93_01615, CXX93_18570.
- Acetate <=> Acetyl-CoA. ATP + Acetate + CoA <=> AMP + Diphosphate + Acetyl-CoA (R00235, EC 6.2.1.1). Catalysed by acetyl-CoA synthetase: acs (CXX93_04495), CXX93_05930.
- Propanoyl-CoA + Acetyl-CoA <=> 2-Methylacetoacetyl-CoA. Propanoyl-CoA + Acetyl-CoA <=> CoA + 2-Methylacetoacetyl-CoA (R00927, EC 2.3.1.16). Catalysed by acetyl-CoA acyltransferase: CXX93_00540, CXX93_14790.
- cis-beta-D-Glucosyl-2-hydroxycinnamate <=> cis-2-Hydroxycinnamate. cis-beta-D-Glucosyl-2-hydroxycinnamate + H2O <=> cis-2-Hydroxycinnamate + D-Glucose (R04998, EC 3.2.1.21). Catalysed by beta-glucosidase: CXX93_17330.
- Acetaldehyde <=> Acetate. Acetaldehyde + NADP+ + H2O <=> Acetate + NADPH + H+ (R00711, EC 1.2.1.-). Catalysed by aldehyde dehydrogenase: CXX93_01430.
- Malonyl-CoA <=> Dodecanoyl-[acyl-carrier protein]. Malonyl-CoA + Acetyl-CoA <=> Dodecanoyl-[acyl-carrier protein] (R11671). Catalysed by 3-oxoacyl-[acyl-carrier protein] reductase: CXX93_03635, CXX93_13645; [acyl-carrier-protein] S-malonyltransferase: CXX93_10325.
- Pyruvate <=> Phosphoenolpyruvate. ATP + Pyruvate <=> ADP + Phosphoenolpyruvate (R00200, EC 2.7.1.40). Catalysed by pyruvate kinase: pyk (CXX93_11175).
- Pyruvate <=> Acetyl-CoA. Pyruvate + CoA + NAD+ <=> Acetyl-CoA + CO2 + NADH + H+ (R00209, EC 1.2.1.104). Catalysed by pyruvate dehydrogenase E1 component: aceE (CXX93_10335); dihydrolipoyl dehydrogenase: lpdA; pyruvate dehydrogenase E2 component (dihydrolipoyllysine-residue acetyltransferase): sucB (CXX93_10580).
- Oxaloacetate <=> Phosphoenolpyruvate. GTP + Oxaloacetate <=> GDP + Phosphoenolpyruvate + CO2 (R00431, EC 4.1.1.32). Catalysed by phosphoenolpyruvate carboxykinase (GTP): CXX93_04145.
- Oxaloacetate <=> Phosphoenolpyruvate. ITP + Oxaloacetate <=> IDP + Phosphoenolpyruvate + CO2 (R00726, EC 4.1.1.32). Catalysed by phosphoenolpyruvate carboxykinase (GTP): CXX93_04145.
- Sinapyl alcohol <=> Syringyl lignin (R03919, EC 1.11.1.21). Catalysed by catalase-peroxidase: katG (CXX93_04620), katG (CXX93_12005).
- L-Tyrosine <=> 3-(4-Hydroxyphenyl)pyruvate. L-Tyrosine + 2-Oxoglutarate <=> 3-(4-Hydroxyphenyl)pyruvate + L-Glutamate (R00734, EC 2.6.1.9). Catalysed by histidinol-phosphate aminotransferase: hisC, CXX93_10405, CXX93_11100.
- Coniferyl alcohol <=> Guaiacyl lignin (R02596, EC 1.11.1.21). Catalysed by catalase-peroxidase: katG.
- 4-Coumaryl alcohol <=> p-Hydroxyphenyl lignin (R04007, EC 1.11.1.21). Catalysed by catalase-peroxidase: katG.
- all-trans-Neurosporene <=> beta-Zeacarotene (R04801, EC 5.5.1.19). Catalysed by lycopene beta-cyclase: CXX93_12780.
- Isopentenyl diphosphate + Geranyl diphosphate <=> 2-cis,6-trans-Farnesyl diphosphate. Geranyl diphosphate + Isopentenyl diphosphate <=> 2-cis,6-trans-Farnesyl diphosphate + Diphosphate (R08528, EC 2.5.1.68). Catalysed by short-chain Z-isoprenyl diphosphate synthase: CXX93_16650.
- Dimethylallyl diphosphate <=> tRNA containing 6-isopentenyladenosine. Dimethylallyl diphosphate + tRNA adenine <=> Diphosphate + tRNA containing 6-isopentenyladenosine (R01122, EC 2.5.1.75). Catalysed by tRNA dimethylallyltransferase: CXX93_13835.
- Dimethylallyl diphosphate <=> 1-Hydroxy-2-methyl-2-butenyl 4-diphosphate. Dimethylallyl diphosphate + 2 Oxidized ferredoxin + H2O <=> 1-Hydroxy-2-methyl-2-butenyl 4-diphosphate + 2 Reduced ferredoxin + 2 H+ (R08210, EC 1.17.7.4). Catalysed by 4-hydroxy-3-methylbut-2-en-1-yl diphosphate reductase: CXX93_16545.
- Menaquinone <=> Menaquinol. Menaquinone + H+ + NADH <=> Menaquinol + NAD+ (R02964, EC 1.6.5.2). Catalysed by NAD(P)H dehydrogenase (quinone): CXX93_06250.
- 2,3-Dihydroxybenzoate <=> Enterochelin. 6 ATP + 3 2,3-Dihydroxybenzoate + 3 L-Serine <=> Enterochelin + 6 AMP + 6 Diphosphate (R07644, EC 6.3.2.14). Catalysed by enterobactin synthetase component D / holo-[acyl-carrier protein] synthase: CXX93_14070.
- Isochorismate <=> Salicylate. Isochorismate <=> Salicylate + Pyruvate (R06602, EC 4.2.99.21). Catalysed by salicylate synthetase: CXX93_05340.
- Phylloquinol <=> Phylloquinone. Phylloquinone + NADH + H+ <=> Phylloquinol + NAD+ (R03816, EC 1.6.5.2). Catalysed by NAD(P)H dehydrogenase (quinone): CXX93_06250.
- L-Valine <=> 3-Methyl-2-oxobutanoic acid. L-Valine + Pyruvate <=> 3-Methyl-2-oxobutanoic acid + L-Alanine (R01215, EC 2.6.1.66). Catalysed by alanine-synthesizing transaminase: CXX93_00855.
- L-Valine <=> 3-Methyl-2-oxobutanoic acid. L-Valine + H2O + NAD+ <=> 3-Methyl-2-oxobutanoic acid + Ammonia + NADH + H+ (R01434, EC 1.4.1.23). Catalysed by valine dehydrogenase (NAD+): CXX93_04170.
- 2-Oxoglutarate <=> Succinyl-CoA. 2-Oxoglutarate + CoA + NAD+ <=> Succinyl-CoA + CO2 + NADH + H+ (R08549, EC 1.2.1.105). Catalysed by dihydrolipoyl dehydrogenase: lpdA; multifunctional 2-oxoglutarate metabolism enzyme: kgd (CXX93_15560).
- L-Glutamate <=> 2-Oxoglutarate. 2 L-Glutamate + NADP+ <=> L-Glutamine + 2-Oxoglutarate + NADPH + H+ (R00114, EC 1.4.1.13). Catalysed by glutamate synthase (NADPH) large chain: CXX93_02500; glutamate synthase (NADPH) small chain: gltD (CXX93_02495).
- L-Glutamate <=> L-Glutamyl 5-phosphate. ATP + L-Glutamate <=> ADP + L-Glutamyl 5-phosphate (R00239, EC 2.7.2.11). Catalysed by glutamate 5-kinase: CXX93_14530.
- L-Glutamate <=> N-Acetyl-L-glutamate. Acetyl-CoA + L-Glutamate <=> CoA + N-Acetyl-L-glutamate (R00259, EC 2.3.1.1). Catalysed by amino-acid N-acetyltransferase: CXX93_13915; glutamate N-acetyltransferase / amino-acid N-acetyltransferase: CXX93_11500; N-acetylglutamate synthase: CXX93_05090.
- N-Acetyl-L-glutamate <=> N-Acetyl-L-glutamate 5-phosphate. ATP + N-Acetyl-L-glutamate <=> ADP + N-Acetyl-L-glutamate 5-phosphate (R02649, EC 2.7.2.8). Catalysed by acetylglutamate kinase: argB (CXX93_11505).
- L-Glutamate + L-Aspartate 4-semialdehyde <=> 2-Oxoglutarate + L-2,4-Diaminobutanoate (R06977, EC 2.6.1.76). Catalysed by diaminobutyrate-2-oxoglutarate transaminase: ectB (CXX93_14520).
- Uroporphyrinogen I <=> Coproporphyrinogen I. Uroporphyrinogen I <=> Coproporphyrinogen I + 4 CO2 (R04972, EC 4.1.1.37). Catalysed by uroporphyrinogen decarboxylase: CXX93_13455.
- Coproporphyrinogen III <=> Coproporphyrin III. Coproporphyrinogen III + 3 Oxygen <=> Coproporphyrin III + 3 Hydrogen peroxide (R04178, EC 1.3.3.15). Catalysed by protoporphyrinogen/coproporphyrinogen III oxidase: hemG.
- Protoporphyrin <=> Magnesium protoporphyrin. ATP + Protoporphyrin + Magnesium cation + H2O <=> ADP + Orthophosphate + Magnesium protoporphyrin + 2 H+ (R03877, EC 6.6.1.1). Catalysed by magnesium chelatase subunit D: CXX93_14180.
- Heme <=> Heme O. Heme + H2O + trans,trans-Farnesyl diphosphate <=> Heme O + Diphosphate (R07411, EC 2.5.1.141). Catalysed by heme o synthase: CXX93_12885.
- Heme <=> Biliverdin. Heme + 6 Reduced ferredoxin + 3 Oxygen + 6 H+ <=> Biliverdin + Fe2+ + CO + 6 Oxidized ferredoxin + 3 H2O (R11579, EC 1.14.15.20). Catalysed by heme oxygenase (biliverdin-producing, ferredoxin): CXX93_17765.
- 3-Phospho-D-glycerate <=> 3-Phospho-D-glyceroyl phosphate. ATP + 3-Phospho-D-glycerate <=> ADP + 3-Phospho-D-glyceroyl phosphate (R01512, EC 2.7.2.3). Catalysed by phosphoglycerate kinase: pgk (CXX93_12950).
- 3-Phospho-D-glycerate <=> 3-Phosphonooxypyruvate. 3-Phospho-D-glycerate + NAD+ <=> 3-Phosphonooxypyruvate + NADH + H+ (R01513, EC 1.1.1.95). Catalysed by D-3-phosphoglycerate dehydrogenase / 2-oxoglutarate reductase: CXX93_08865.
- L-Serine <=> Pyruvate. L-Serine <=> Pyruvate + Ammonia (R00220, EC 4.3.1.19). Catalysed by threonine dehydratase: CXX93_10970.
- L-Serine <=> O-Phospho-L-serine. O-Phospho-L-serine + H2O <=> L-Serine + Orthophosphate (R00582, EC 3.1.3.3). Catalysed by phosphoserine phosphatase: serB (CXX93_08595).
- O-Phospho-L-serine <=> 3-Phosphonooxypyruvate. O-Phospho-L-serine + 2-Oxoglutarate <=> 3-Phosphonooxypyruvate + L-Glutamate (R04173, EC 2.6.1.52). Catalysed by phosphoserine aminotransferase: CXX93_18205.
- L-Serine <=> L-Cysteine. L-Serine + Hydrogen sulfide <=> L-Cysteine + H2O (R00891, EC 4.2.1.22). Catalysed by cystathionine beta-synthase: CXX93_16730.
- L-Serine <=> L-Cystathionine. L-Serine + L-Homocysteine <=> L-Cystathionine + H2O (R01290, EC 4.2.1.22). Catalysed by cystathionine beta-synthase: CXX93_16730.
- L-Homocysteine <=> L-Methionine. 5-Methyltetrahydrofolate + L-Homocysteine <=> Tetrahydrofolate + L-Methionine (R00946, EC 2.1.1.13). Catalysed by 5-methyltetrahydrofolate--homocysteine methyltransferase: metH (CXX93_12565).
- 2-(2'-Methylthio)ethylmalic acid <=> 3-(2'-Methylthio)ethylmalic acid (R08620, EC 4.2.1.170). Catalysed by 3-isopropylmalate/(R)-2-methylmalate dehydratase large subunit: leuC.
- 2-Oxo-5-methylthiopentanoic acid <=> Homomethionine. 2-Oxo-5-methylthiopentanoic acid + L-Amino acid <=> Homomethionine + 2-Oxo acid (R08622, EC 2.6.1.-). Catalysed by branched-chain amino acid aminotransferase: CXX93_10595.
- L-Homocysteine <=> L-Methionine. 5-Methyltetrahydropteroyltri-L-glutamate + L-Homocysteine <=> Tetrahydropteroyltri-L-glutamate + L-Methionine (R04405, EC 2.1.1.14). Catalysed by 5-methyltetrahydropteroyltriglutamate--homocysteine methyltransferase: CXX93_00615, CXX93_15835.
- D-Glycerate <=> 2-Phospho-D-glycerate. D-Glycerate + ATP <=> 2-Phospho-D-glycerate + ADP (R08572, EC 2.7.1.165). Catalysed by glycerate 2-kinase: CXX93_10615.
- 2-Phospho-D-glycerate <=> Phosphoenolpyruvate. 2-Phospho-D-glycerate <=> Phosphoenolpyruvate + H2O (R00658, EC 4.2.1.11). Catalysed by enolase 1/2/3: CXX93_17090.
- 2-Phospho-D-glycerate <=> 3-Phospho-D-glycerate (R01518, EC 5.4.2.11). Catalysed by 2,3-bisphosphoglycerate-dependent phosphoglycerate mutase: gpmA (CXX93_00225).
- Ammonia <=> L-Glutamine. L-Glutamine + H2O <=> L-Glutamate + Ammonia (R00256, EC 3.5.1.2, 6.3.5.5). Catalysed by glutaminase: CXX93_05435, CXX93_08005; carbamoyl-phosphate synthase large subunit: carB; carbamoyl-phosphate synthase small subunit: CXX93_13070; phosphoribosylformylglycinamidine synthase subunit PurQ / glutaminase: CXX93_06240.
- L-Proline <=> (S)-1-Pyrroline-5-carboxylate. L-Proline + NAD+ <=> (S)-1-Pyrroline-5-carboxylate + NADH + H+ (R01248, EC 1.5.1.2). Catalysed by pyrroline-5-carboxylate reductase: proC (CXX93_00180).
- L-Proline <=> (S)-1-Pyrroline-5-carboxylate. L-Proline + NADP+ <=> (S)-1-Pyrroline-5-carboxylate + NADPH + H+ (R01251, EC 1.5.1.2). Catalysed by pyrroline-5-carboxylate reductase: proC.
- L-Proline <=> (S)-1-Pyrroline-5-carboxylate. L-Proline + Quinone <=> (S)-1-Pyrroline-5-carboxylate + Hydroquinone (R01253, EC 1.5.5.2). Catalysed by RHH-type transcriptional regulator, proline utilization regulon repressor / proline dehydrogenase / delta 1-pyrroline-5-carboxylate dehydrogenase: CXX93_15890.
- ATP + Glycerol <=> ADP + sn-Glycerol 3-phosphate (R00847, EC 2.7.1.30). Catalysed by glycerol kinase: glpK (CXX93_15980).
- Links sn-Glycerol 3-phosphate and Glycerol. sn-Glycerol 3-phosphate + H2O <=> Glycerol + Orthophosphate (R00841, EC 3.1.3.21). Catalysed by glycerol-1-phosphatase: CXX93_11560.
- Links 1-Acylglycerol and Glycerol. 1-Acylglycerol + H2O <=> Glycerol + Fatty acid (R01351, EC 3.1.1.23). Catalysed by acylglycerol lipase: CXX93_16980.
- Links D-Glyceraldehyde and D-Glycerate. D-Glyceraldehyde + NAD+ + H2O <=> D-Glycerate + NADH + H+ (R01752, EC 1.2.1.3). Catalysed by aldehyde dehydrogenase (NAD+): CXX93_00355, CXX93_01615, CXX93_18570.
- CDP-diacylglycerol <=> Phosphatidylserine. CDP-diacylglycerol + L-Serine <=> CMP + Phosphatidylserine (R01800, EC 2.7.8.8). Catalysed by CDP-diacylglycerol---serine O-phosphatidyltransferase: CXX93_00835.
- Phosphatidylserine <=> Phosphatidylethanolamine. Phosphatidylserine <=> Phosphatidylethanolamine + CO2 (R02055, EC 4.1.1.65). Catalysed by phosphatidylserine decarboxylase: CXX93_00830.
- Phosphatidate <=> CDP-diacylglycerol. CTP + Phosphatidate <=> Diphosphate + CDP-diacylglycerol (R01799, EC 2.7.7.41). Catalysed by phosphatidate cytidylyltransferase: CXX93_14275.
- Phosphatidate <=> 1-Acyl-sn-glycerol 3-phosphate. Phosphatidate + CoA <=> 1-Acyl-sn-glycerol 3-phosphate + Acyl-CoA (R02241, EC 2.3.1.51). Catalysed by 1-acyl-sn-glycerol-3-phosphate acyltransferase: CXX93_10750, CXX93_15180.
- Phosphatidylcholine <=> 1,2-Diacyl-sn-glycerol. Phosphatidylcholine + H2O <=> 1,2-Diacyl-sn-glycerol + Choline phosphate (R01312, EC 3.1.4.3). Catalysed by phospholipase C: CXX93_04165.
- Links Triacylglycerol and 1,2-Diacyl-sn-glycerol. Triacylglycerol + CoA <=> 1,2-Diacyl-sn-glycerol + Acyl-CoA (R02251, EC 2.3.1.20). Catalysed by wax synthase / diacylglycerol O-acyltransferase: CXX93_05170, CXX93_06845, CXX93_09675, CXX93_15060; diacylglycerol O-acyltransferase / trehalose O-mycolyltransferase / mycolyltransferase Ag85: CXX93_02140, CXX93_02145, CXX93_03730, CXX93_10500, CXX93_13320, CXX93_18710.
- Phosphatidylethanolamine <=> 1,2-Diacyl-sn-glycerol. Phosphatidylethanolamine + H2O <=> 1,2-Diacyl-sn-glycerol + Ethanolamine phosphate (R02052, EC 3.1.4.3). Catalysed by phospholipase C: CXX93_04165.
- ADP <=> ATP. ATP + NDP <=> ADP + Nucleoside triphosphate (R00331, EC 2.7.4.6). Catalysed by nucleoside-diphosphate kinase: CXX93_14555.
- L-Glutamate 5-semialdehyde <=> L-Glutamyl 5-phosphate. L-Glutamate 5-semialdehyde + Orthophosphate + NADP+ <=> L-Glutamyl 5-phosphate + NADPH + H+ (R03313, EC 1.2.1.41). Catalysed by glutamate-5-semialdehyde dehydrogenase: CXX93_09050.
